model_modified (SysBioChalmers/EnzymeConstrained_humanModels): Biotin metabolism
Organism: Homo sapiens
14 reactions and 4 genes.

- biocytin + H2O → biotin + lysine in the nucleus. HMR_7662 (EC 3.5.1.12), encoded by BTD.
- biocytin + H2O → biotin + lysine in the extracellular. HMR_7663 (EC 3.5.1.12), encoded by BTD.
- biocytin + H2O → biotin + lysine in the cytosol. HMR_7661 (EC 3.5.1.12), encoded by BTD.
- ATP + biotin + H+ → biotinyl-5-AMP + PPi in the cytosol. HMR_7668 (EC 6.3.4.9, 6.3.4.10, 6.3.4.11, 6.3.4.15), encoded by HLCS.
- apoC-lys + biotinyl-5-AMP → AMP + apoC-lys_btn + H+ in the cytosol. HMR_7670 (EC 6.3.4.9, 6.3.4.10, 6.3.4.11, 6.3.4.15), encoded by HLCS.
- apoC-lys_btn + H2O → m00185c + biocytin in the cytosol. HMR_7671 (EC 3.4.-.-), no gene assigned.
- m00185c + lysine → apoC-lys + H+ + H2O in the cytosol. HMR_7669, no gene assigned.
- apoC-lys_btn + ATP + HCO3- → ADP + carboxybiotin-carboxyl-carrier + Pi in the cytosol. HMR_7672 (EC 6.3.4.14), encoded by ACACB or ACACA.
- acetyl-CoA + carboxybiotin-carboxyl-carrier + H+ → apoC-lys_btn + malonyl-CoA in the cytosol. HMR_7673 (EC 6.4.1.2), encoded by ACACB or ACACA.
- lysine + m00185m → H+ + H2O + apoC-lys in the mitochondria. Apocarboxylase Formation, Mitochondrial, no gene assigned.
- apoC-lys + biotinyl-5-AMP → AMP + H+ + apoC-lys_btn in the mitochondria. Holocarboxylase Synthestase (Biotin Protein Ligase), Mitochondrial (EC 3.5.1.12), encoded by HLCS.
- H2O + apoC-lys_btn → m00185m + biocytin in the mitochondria. Proteolysis of ApoC-Lys-Biotin, Mitochondrial, no gene assigned.
- H2O + biocytin → lysine + biotin in the mitochondria. Biotinidase (Biotin), Mitochondrial (EC 3.5.1.12), encoded by BTD. PMID 12459313, 15059618.
- ATP + H+ + biotin → PPi + biotinyl-5-AMP in the mitochondria. Biotin-[Acetyl Coenzyme A-Carboxylase] Ligase, Mitochondrial (EC 6.3.4.15), encoded by HLCS. PMID 12459313, 7842009.

Genes: BTD, HLCS, ACACB, ACACA